Fatty acid metabolism - Ovis canadensis (bighorn sheep)
KEGG pathway ocan01212
Organism: Ovis canadensis (bighorn sheep) (Eukaryotes > Animals > Mammals > Artiodactyla)
Derived from the reference map by orthology, which does not show that the pathway is active here.
Only part of this genome's gene assignments is listed here.
Class: Pathway map

## Fatty acid biosynthesis, elongation (module M00083, complete in this genome)
Step 1: Acetyl-[acyl-carrier protein] + Malonyl-[acyl-carrier protein] => Acetoacetyl-[acp]. Acetyl-[acyl-carrier protein] + Malonyl-[acyl-carrier protein] <=> Acetoacetyl-[acp] + CO2 + Acyl-carrier protein (R04355, EC 2.3.1.179, 2.3.1.85). Catalysed by fatty acid synthase, animal type: FASN (138414440); 3-oxoacyl-[acyl-carrier-protein] synthase II: OXSM (138430775).
Step 2: Acetoacetyl-[acp] => (3R)-3-Hydroxybutanoyl-[acyl-carrier protein]. (3R)-3-Hydroxybutanoyl-[acyl-carrier protein] + NADP+ <=> Acetoacetyl-[acp] + NADPH + H+ (R04533, EC 2.3.1.85). Catalysed by fatty acid synthase, animal type: FASN.
Step 3: (3R)-3-Hydroxybutanoyl-[acyl-carrier protein] => But-2-enoyl-[acyl-carrier protein]. (3R)-3-Hydroxybutanoyl-[acyl-carrier protein] <=> But-2-enoyl-[acyl-carrier protein] + H2O (R04428, EC 2.3.1.85, 4.2.1.-). Catalysed by fatty acid synthase, animal type: FASN; 3-hydroxyacyl-thioester dehydratase, animal type: HTD2 (138424160).
Step 4: But-2-enoyl-[acyl-carrier protein] => Butyryl-[acp]. Butyryl-[acp] + NADP+ <=> But-2-enoyl-[acyl-carrier protein] + NADPH + H+ (R04430, EC 2.3.1.85, 1.3.1.-). Catalysed by fatty acid synthase, animal type: FASN; mitochondrial enoyl-[acyl-carrier protein] reductase / trans-2-enoyl-CoA reductase: MECR (138432984).
Step 5: Butyryl-[acp] + Malonyl-[acyl-carrier protein] => 3-Oxohexanoyl-[acp]. Butyryl-[acp] + Malonyl-[acyl-carrier protein] <=> 3-Oxohexanoyl-[acp] + CO2 + Acyl-carrier protein (R04952, EC 2.3.1.179, 2.3.1.85). Catalysed by fatty acid synthase, animal type: FASN; 3-oxoacyl-[acyl-carrier-protein] synthase II: OXSM.
Step 6: 3-Oxohexanoyl-[acp] => (3R)-3-Hydroxyhexanoyl-[acyl-carrier protein]. (3R)-3-Hydroxyhexanoyl-[acyl-carrier protein] + NADP+ <=> 3-Oxohexanoyl-[acp] + NADPH + H+ (R04953, EC 2.3.1.85). Catalysed by fatty acid synthase, animal type: FASN.
Step 7: (3R)-3-Hydroxyhexanoyl-[acyl-carrier protein] => trans-Hex-2-enoyl-[acp]. (3R)-3-Hydroxyhexanoyl-[acyl-carrier protein] <=> trans-Hex-2-enoyl-[acp] + H2O (R04954, EC 2.3.1.85, 4.2.1.-). Catalysed by fatty acid synthase, animal type: FASN; 3-hydroxyacyl-thioester dehydratase, animal type: HTD2.
Step 8: trans-Hex-2-enoyl-[acp] => Hexanoyl-[acp]. Hexanoyl-[acp] + NADP+ <=> trans-Hex-2-enoyl-[acp] + NADPH + H+ (R04956, EC 2.3.1.85, 1.3.1.-). Catalysed by fatty acid synthase, animal type: FASN; mitochondrial enoyl-[acyl-carrier protein] reductase / trans-2-enoyl-CoA reductase: MECR.
Step 9: Hexanoyl-[acp] + Malonyl-[acyl-carrier protein] => 3-Oxooctanoyl-[acp]. Hexanoyl-[acp] + Malonyl-[acyl-carrier protein] <=> 3-Oxooctanoyl-[acp] + CO2 + Acyl-carrier protein (R04957, EC 2.3.1.179, 2.3.1.85). Catalysed by fatty acid synthase, animal type: FASN; 3-oxoacyl-[acyl-carrier-protein] synthase II: OXSM.
Step 10: 3-Oxooctanoyl-[acp] => (3R)-3-Hydroxyoctanoyl-[acyl-carrier protein]. (3R)-3-Hydroxyoctanoyl-[acyl-carrier protein] + NADP+ <=> 3-Oxooctanoyl-[acp] + NADPH + H+ (R04536, EC 2.3.1.85). Catalysed by fatty acid synthase, animal type: FASN.
Step 11: (3R)-3-Hydroxyoctanoyl-[acyl-carrier protein] => trans-Oct-2-enoyl-[acp]. (3R)-3-Hydroxyoctanoyl-[acyl-carrier protein] <=> trans-Oct-2-enoyl-[acp] + H2O (R04537, EC 2.3.1.85, 4.2.1.-). Catalysed by fatty acid synthase, animal type: FASN; 3-hydroxyacyl-thioester dehydratase, animal type: HTD2.
Step 12: trans-Oct-2-enoyl-[acp] => Octanoyl-[acp]. Octanoyl-[acp] + NADP+ <=> trans-Oct-2-enoyl-[acp] + NADPH + H+ (R04959, EC 2.3.1.85, 1.3.1.-). Catalysed by fatty acid synthase, animal type: FASN; mitochondrial enoyl-[acyl-carrier protein] reductase / trans-2-enoyl-CoA reductase: MECR.
Step 13: Octanoyl-[acp] + Malonyl-[acyl-carrier protein] => 3-Oxodecanoyl-[acp]. Octanoyl-[acp] + Malonyl-[acyl-carrier protein] <=> 3-Oxodecanoyl-[acp] + CO2 + Acyl-carrier protein (R04960, EC 2.3.1.179, 2.3.1.85). Catalysed by fatty acid synthase, animal type: FASN; 3-oxoacyl-[acyl-carrier-protein] synthase II: OXSM.
Step 14: 3-Oxodecanoyl-[acp] => (3R)-3-Hydroxydecanoyl-[acyl-carrier protein]. (3R)-3-Hydroxydecanoyl-[acyl-carrier protein] + NADP+ <=> 3-Oxodecanoyl-[acp] + NADPH (R04534, EC 2.3.1.85). Catalysed by fatty acid synthase, animal type: FASN.
Step 15: (3R)-3-Hydroxydecanoyl-[acyl-carrier protein] => trans-Dec-2-enoyl-[acp]. (3R)-3-Hydroxydecanoyl-[acyl-carrier protein] <=> trans-Dec-2-enoyl-[acp] + H2O (R04535, EC 2.3.1.85, 4.2.1.-). Catalysed by fatty acid synthase, animal type: FASN; 3-hydroxyacyl-thioester dehydratase, animal type: HTD2.
Step 16: trans-Dec-2-enoyl-[acp] => Decanoyl-[acp]. Decanoyl-[acp] + NADP+ <=> trans-Dec-2-enoyl-[acp] + NADPH + H+ (R04962, EC 2.3.1.85, 1.3.1.-). Catalysed by fatty acid synthase, animal type: FASN; mitochondrial enoyl-[acyl-carrier protein] reductase / trans-2-enoyl-CoA reductase: MECR.
Step 17: Decanoyl-[acp] + Malonyl-[acyl-carrier protein] => 3-Oxododecanoyl-[acp]. Decanoyl-[acp] + Malonyl-[acyl-carrier protein] <=> 3-Oxododecanoyl-[acp] + CO2 + Acyl-carrier protein (R04963, EC 2.3.1.179, 2.3.1.85). Catalysed by fatty acid synthase, animal type: FASN; 3-oxoacyl-[acyl-carrier-protein] synthase II: OXSM.
Step 18: 3-Oxododecanoyl-[acp] => (3R)-3-Hydroxydodecanoyl-[acyl-carrier protein]. (3R)-3-Hydroxydodecanoyl-[acyl-carrier protein] + NADP+ <=> 3-Oxododecanoyl-[acp] + NADPH + H+ (R04964, EC 2.3.1.85). Catalysed by fatty acid synthase, animal type: FASN.
Step 19: (3R)-3-Hydroxydodecanoyl-[acyl-carrier protein] => trans-Dodec-2-enoyl-[acp]. (3R)-3-Hydroxydodecanoyl-[acyl-carrier protein] <=> trans-Dodec-2-enoyl-[acp] + H2O (R04965, EC 2.3.1.85, 4.2.1.-). Catalysed by fatty acid synthase, animal type: FASN; 3-hydroxyacyl-thioester dehydratase, animal type: HTD2.
Step 20: trans-Dodec-2-enoyl-[acp] => Dodecanoyl-[acyl-carrier protein]. Dodecanoyl-[acyl-carrier protein] + NADP+ <=> trans-Dodec-2-enoyl-[acp] + NADPH + H+ (R04725, EC 2.3.1.85, 1.3.1.-). Catalysed by fatty acid synthase, animal type: FASN; mitochondrial enoyl-[acyl-carrier protein] reductase / trans-2-enoyl-CoA reductase: MECR.
Step 21: Dodecanoyl-[acyl-carrier protein] + Malonyl-[acyl-carrier protein] => 3-Oxotetradecanoyl-[acp]. Dodecanoyl-[acyl-carrier protein] + Malonyl-[acyl-carrier protein] <=> 3-Oxotetradecanoyl-[acp] + CO2 + Acyl-carrier protein (R04726, EC 2.3.1.179, 2.3.1.85). Catalysed by fatty acid synthase, animal type: FASN; 3-oxoacyl-[acyl-carrier-protein] synthase II: OXSM.
Step 22: 3-Oxotetradecanoyl-[acp] => (3R)-3-Hydroxytetradecanoyl-[acyl-carrier protein]. (3R)-3-Hydroxytetradecanoyl-[acyl-carrier protein] + NADP+ <=> 3-Oxotetradecanoyl-[acp] + NADPH + H+ (R04566, EC 2.3.1.85). Catalysed by fatty acid synthase, animal type: FASN.
Step 23: (3R)-3-Hydroxytetradecanoyl-[acyl-carrier protein] => trans-Tetradec-2-enoyl-[acp]. (3R)-3-Hydroxytetradecanoyl-[acyl-carrier protein] <=> trans-Tetradec-2-enoyl-[acp] + H2O (R04568, EC 2.3.1.85, 4.2.1.-). Catalysed by fatty acid synthase, animal type: FASN; 3-hydroxyacyl-thioester dehydratase, animal type: HTD2.
Step 24: trans-Tetradec-2-enoyl-[acp] => Tetradecanoyl-[acp]. Tetradecanoyl-[acp] + NADP+ <=> trans-Tetradec-2-enoyl-[acp] + NADPH + H+ (R04967, EC 2.3.1.85, 1.3.1.-). Catalysed by fatty acid synthase, animal type: FASN; mitochondrial enoyl-[acyl-carrier protein] reductase / trans-2-enoyl-CoA reductase: MECR.
Step 25: Tetradecanoyl-[acp] + Malonyl-[acyl-carrier protein] => 3-Oxohexadecanoyl-[acp]. Tetradecanoyl-[acp] + Malonyl-[acyl-carrier protein] <=> 3-Oxohexadecanoyl-[acp] + CO2 + Acyl-carrier protein (R04968, EC 2.3.1.179, 2.3.1.85). Catalysed by fatty acid synthase, animal type: FASN; 3-oxoacyl-[acyl-carrier-protein] synthase II: OXSM.
Step 26: 3-Oxohexadecanoyl-[acp] => (3R)-3-Hydroxypalmitoyl-[acyl-carrier protein]. (3R)-3-Hydroxypalmitoyl-[acyl-carrier protein] + NADP+ <=> 3-Oxohexadecanoyl-[acp] + NADPH + H+ (R04543, EC 2.3.1.85). Catalysed by fatty acid synthase, animal type: FASN.
Step 27: (3R)-3-Hydroxypalmitoyl-[acyl-carrier protein] => trans-Hexadec-2-enoyl-[acp]. (3R)-3-Hydroxypalmitoyl-[acyl-carrier protein] <=> trans-Hexadec-2-enoyl-[acp] + H2O (R04544, EC 2.3.1.85, 4.2.1.-). Catalysed by fatty acid synthase, animal type: FASN; 3-hydroxyacyl-thioester dehydratase, animal type: HTD2.
Step 28: trans-Hexadec-2-enoyl-[acp] => Hexadecanoyl-[acp]. Hexadecanoyl-[acp] + NADP+ <=> trans-Hexadec-2-enoyl-[acp] + NADPH + H+ (R04970, EC 2.3.1.85, 1.3.1.-). Catalysed by fatty acid synthase, animal type: FASN; mitochondrial enoyl-[acyl-carrier protein] reductase / trans-2-enoyl-CoA reductase: MECR.

## beta-Oxidation (module M00087, complete in this genome)
Step 1: Palmitoyl-CoA => trans-Hexadec-2-enoyl-CoA. Palmitoyl-CoA + FAD <=> trans-Hexadec-2-enoyl-CoA + FADH2 (R01279, EC 1.3.3.6, 1.3.8.9). Catalysed by acyl-CoA oxidase: ACOX1 (138414523), ACOX3 (138442210); very long chain acyl-CoA dehydrogenase: ACADVL (138447491).
Step 2: trans-Hexadec-2-enoyl-CoA <=> (S)-3-Hydroxyhexadecanoyl-CoA. (S)-3-Hydroxyhexadecanoyl-CoA <=> trans-Hexadec-2-enoyl-CoA + H2O (R04738, EC 4.2.1.17). Catalysed by enoyl-CoA hydratase: ECHS1 (138427633); enoyl-CoA hydratase / 3-hydroxyacyl-CoA dehydrogenase / 3,2-trans-enoyl-CoA isomerase: EHHADH (138422958); enoyl-CoA hydratase / long-chain 3-hydroxyacyl-CoA dehydrogenase: HADHA (138436730).
Step 3: (S)-3-Hydroxyhexadecanoyl-CoA <=> 3-Oxopalmitoyl-CoA. (S)-3-Hydroxyhexadecanoyl-CoA + NAD+ <=> 3-Oxopalmitoyl-CoA + NADH + H+ (R04737, EC 1.1.1.211, 1.1.1.35). Catalysed by 3-hydroxyacyl-CoA dehydrogenase: HADH (138442331); enoyl-CoA hydratase / 3-hydroxyacyl-CoA dehydrogenase / 3,2-trans-enoyl-CoA isomerase: EHHADH; enoyl-CoA hydratase / long-chain 3-hydroxyacyl-CoA dehydrogenase: HADHA.
Step 4: 3-Oxopalmitoyl-CoA <=> Tetradecanoyl-CoA + Acetyl-CoA. Tetradecanoyl-CoA + Acetyl-CoA <=> CoA + 3-Oxopalmitoyl-CoA (R03991, EC 2.3.1.16). Catalysed by acetyl-CoA acyltransferase 2: ACAA2 (138428170); acetyl-CoA acyltransferase 1: ACAA1 (138424485).
Step 5: Tetradecanoyl-CoA => trans-Tetradec-2-enoyl-CoA. Tetradecanoyl-CoA + FAD <=> trans-Tetradec-2-enoyl-CoA + FADH2 (R03990, EC 1.3.3.6, 1.3.8.9). Catalysed by acyl-CoA oxidase: ACOX1, ACOX3; very long chain acyl-CoA dehydrogenase: ACADVL.
Step 6: trans-Tetradec-2-enoyl-CoA <=> (S)-3-Hydroxytetradecanoyl-CoA. (S)-3-Hydroxytetradecanoyl-CoA <=> trans-Tetradec-2-enoyl-CoA + H2O (R04740, EC 4.2.1.17). Catalysed by enoyl-CoA hydratase: ECHS1; enoyl-CoA hydratase / 3-hydroxyacyl-CoA dehydrogenase / 3,2-trans-enoyl-CoA isomerase: EHHADH; enoyl-CoA hydratase / long-chain 3-hydroxyacyl-CoA dehydrogenase: HADHA.
Step 7: (S)-3-Hydroxytetradecanoyl-CoA <=> 3-Oxotetradecanoyl-CoA. (S)-3-Hydroxytetradecanoyl-CoA + NAD+ <=> 3-Oxotetradecanoyl-CoA + NADH (R04739, EC 1.1.1.211, 1.1.1.35). Catalysed by 3-hydroxyacyl-CoA dehydrogenase: HADH; enoyl-CoA hydratase / 3-hydroxyacyl-CoA dehydrogenase / 3,2-trans-enoyl-CoA isomerase: EHHADH; enoyl-CoA hydratase / long-chain 3-hydroxyacyl-CoA dehydrogenase: HADHA.
Step 8: 3-Oxotetradecanoyl-CoA <=> Lauroyl-CoA + Acetyl-CoA. Lauroyl-CoA + Acetyl-CoA <=> CoA + 3-Oxotetradecanoyl-CoA (R03858, EC 2.3.1.16). Catalysed by acetyl-CoA acyltransferase 2: ACAA2; acetyl-CoA acyltransferase 1: ACAA1.
Step 9: Lauroyl-CoA => 2-trans-Dodecenoyl-CoA. Lauroyl-CoA + FAD <=> 2-trans-Dodecenoyl-CoA + FADH2 (R03857, EC 1.3.3.6). Catalysed by acyl-CoA oxidase: ACOX1, ACOX3.
Step 10: 2-trans-Dodecenoyl-CoA <=> (S)-3-Hydroxydodecanoyl-CoA. (S)-3-Hydroxydodecanoyl-CoA <=> 2-trans-Dodecenoyl-CoA + H2O (R04170, EC 4.2.1.17). Catalysed by enoyl-CoA hydratase: ECHS1; enoyl-CoA hydratase / 3-hydroxyacyl-CoA dehydrogenase / 3,2-trans-enoyl-CoA isomerase: EHHADH; enoyl-CoA hydratase / long-chain 3-hydroxyacyl-CoA dehydrogenase: HADHA.
Step 11: (S)-3-Hydroxydodecanoyl-CoA <=> 3-Oxododecanoyl-CoA. (S)-3-Hydroxydodecanoyl-CoA + NAD+ <=> 3-Oxododecanoyl-CoA + NADH + H+ (R04741, EC 1.1.1.211, 1.1.1.35). Catalysed by 3-hydroxyacyl-CoA dehydrogenase: HADH; enoyl-CoA hydratase / 3-hydroxyacyl-CoA dehydrogenase / 3,2-trans-enoyl-CoA isomerase: EHHADH; enoyl-CoA hydratase / long-chain 3-hydroxyacyl-CoA dehydrogenase: HADHA.
Step 12: 3-Oxododecanoyl-CoA <=> Decanoyl-CoA + Acetyl-CoA. Decanoyl-CoA + Acetyl-CoA <=> CoA + 3-Oxododecanoyl-CoA (R04742, EC 2.3.1.16). Catalysed by acetyl-CoA acyltransferase 2: ACAA2; acetyl-CoA acyltransferase 1: ACAA1.
Step 13: Decanoyl-CoA => trans-Dec-2-enoyl-CoA. Decanoyl-CoA + FAD <=> trans-Dec-2-enoyl-CoA + FADH2 (R04754, EC 1.3.3.6). Catalysed by acyl-CoA oxidase: ACOX1, ACOX3.
Step 14: trans-Dec-2-enoyl-CoA <=> (S)-Hydroxydecanoyl-CoA. (S)-Hydroxydecanoyl-CoA <=> trans-Dec-2-enoyl-CoA + H2O (R04744, EC 4.2.1.17). Catalysed by enoyl-CoA hydratase: ECHS1; enoyl-CoA hydratase / 3-hydroxyacyl-CoA dehydrogenase / 3,2-trans-enoyl-CoA isomerase: EHHADH; enoyl-CoA hydratase / long-chain 3-hydroxyacyl-CoA dehydrogenase: HADHA.
Step 15: (S)-Hydroxydecanoyl-CoA <=> 3-Oxodecanoyl-CoA. (S)-Hydroxydecanoyl-CoA + NAD+ <=> 3-Oxodecanoyl-CoA + NADH + H+ (R04743, EC 1.1.1.211, 1.1.1.35). Catalysed by 3-hydroxyacyl-CoA dehydrogenase: HADH; enoyl-CoA hydratase / 3-hydroxyacyl-CoA dehydrogenase / 3,2-trans-enoyl-CoA isomerase: EHHADH; enoyl-CoA hydratase / long-chain 3-hydroxyacyl-CoA dehydrogenase: HADHA.
Step 16: 3-Oxodecanoyl-CoA <=> Octanoyl-CoA + Acetyl-CoA. Octanoyl-CoA + Acetyl-CoA <=> CoA + 3-Oxodecanoyl-CoA (R03778, EC 2.3.1.16). Catalysed by acetyl-CoA acyltransferase 2: ACAA2; acetyl-CoA acyltransferase 1: ACAA1.
Step 17: Octanoyl-CoA => trans-Oct-2-enoyl-CoA. Octanoyl-CoA + FAD <=> trans-Oct-2-enoyl-CoA + FADH2 (R03777, EC 1.3.3.6). Catalysed by acyl-CoA oxidase: ACOX1, ACOX3.
Step 18: trans-Oct-2-enoyl-CoA <=> (S)-3-Hydroxyoctanoyl-CoA. (S)-3-Hydroxyoctanoyl-CoA <=> trans-Oct-2-enoyl-CoA + H2O (R04746, EC 4.2.1.17). Catalysed by enoyl-CoA hydratase: ECHS1; enoyl-CoA hydratase / 3-hydroxyacyl-CoA dehydrogenase / 3,2-trans-enoyl-CoA isomerase: EHHADH; enoyl-CoA hydratase / long-chain 3-hydroxyacyl-CoA dehydrogenase: HADHA.
Step 19: (S)-3-Hydroxyoctanoyl-CoA <=> 3-Oxooctanoyl-CoA. (S)-3-Hydroxyoctanoyl-CoA + NAD+ <=> 3-Oxooctanoyl-CoA + NADH + H+ (R04745, EC 1.1.1.211, 1.1.1.35). Catalysed by 3-hydroxyacyl-CoA dehydrogenase: HADH; enoyl-CoA hydratase / 3-hydroxyacyl-CoA dehydrogenase / 3,2-trans-enoyl-CoA isomerase: EHHADH; enoyl-CoA hydratase / long-chain 3-hydroxyacyl-CoA dehydrogenase: HADHA.
Step 20: 3-Oxooctanoyl-CoA <=> Hexanoyl-CoA + Acetyl-CoA. Hexanoyl-CoA + Acetyl-CoA <=> CoA + 3-Oxooctanoyl-CoA (R04747, EC 2.3.1.16). Catalysed by acetyl-CoA acyltransferase 2: ACAA2; acetyl-CoA acyltransferase 1: ACAA1.
Step 21: Hexanoyl-CoA => trans-Hex-2-enoyl-CoA. Hexanoyl-CoA + FAD <=> trans-Hex-2-enoyl-CoA + FADH2 (R04751, EC 1.3.3.6, 1.3.8.1, 1.3.8.5). Catalysed by acyl-CoA oxidase: ACOX1, ACOX3; butyryl-CoA dehydrogenase: ACADS (138422758); short-chain 2-methylacyl-CoA dehydrogenase: ACADSB (138427456).
Step 22: trans-Hex-2-enoyl-CoA <=> (S)-Hydroxyhexanoyl-CoA. (S)-Hydroxyhexanoyl-CoA <=> trans-Hex-2-enoyl-CoA + H2O (R04749, EC 4.2.1.17). Catalysed by enoyl-CoA hydratase: ECHS1; enoyl-CoA hydratase / 3-hydroxyacyl-CoA dehydrogenase / 3,2-trans-enoyl-CoA isomerase: EHHADH; enoyl-CoA hydratase / long-chain 3-hydroxyacyl-CoA dehydrogenase: HADHA.
Step 23: (S)-Hydroxyhexanoyl-CoA <=> 3-Oxohexanoyl-CoA. (S)-Hydroxyhexanoyl-CoA + NAD+ <=> 3-Oxohexanoyl-CoA + NADH + H+ (R04748, EC 1.1.1.211, 1.1.1.35). Catalysed by 3-hydroxyacyl-CoA dehydrogenase: HADH; enoyl-CoA hydratase / 3-hydroxyacyl-CoA dehydrogenase / 3,2-trans-enoyl-CoA isomerase: EHHADH; enoyl-CoA hydratase / long-chain 3-hydroxyacyl-CoA dehydrogenase: HADHA.
Step 24: 3-Oxohexanoyl-CoA <=> Butanoyl-CoA + Acetyl-CoA. Acetyl-CoA + Butanoyl-CoA <=> CoA + 3-Oxohexanoyl-CoA (R01177, EC 2.3.1.16). Catalysed by acetyl-CoA acyltransferase 2: ACAA2; acetyl-CoA acyltransferase 1: ACAA1.
Step 25: Butanoyl-CoA <=> Crotonoyl-CoA. Butanoyl-CoA + FAD <=> FADH2 + Crotonoyl-CoA (R01175, EC 1.3.3.6, 1.3.8.1). Catalysed by acyl-CoA oxidase: ACOX1, ACOX3; butyryl-CoA dehydrogenase: ACADS; short-chain 2-methylacyl-CoA dehydrogenase: ACADSB.
Step 26: Crotonoyl-CoA <=> (S)-3-Hydroxybutanoyl-CoA. (S)-3-Hydroxybutanoyl-CoA <=> Crotonoyl-CoA + H2O (R03026, EC 4.2.1.17). Catalysed by enoyl-CoA hydratase: ECHS1; enoyl-CoA hydratase / 3-hydroxyacyl-CoA dehydrogenase / 3,2-trans-enoyl-CoA isomerase: EHHADH; enoyl-CoA hydratase / long-chain 3-hydroxyacyl-CoA dehydrogenase: HADHA.
Step 27: (S)-3-Hydroxybutanoyl-CoA <=> Acetoacetyl-CoA. (S)-3-Hydroxybutanoyl-CoA + NAD+ <=> Acetoacetyl-CoA + NADH + H+ (R01975, EC 1.1.1.35). Catalysed by 3-hydroxyacyl-CoA dehydrogenase: HADH; enoyl-CoA hydratase / 3-hydroxyacyl-CoA dehydrogenase / 3,2-trans-enoyl-CoA isomerase: EHHADH.
Step 28: Acetoacetyl-CoA <=> Acetyl-CoA. 2 Acetyl-CoA <=> CoA + Acetoacetyl-CoA (R00238, EC 2.3.1.16). Catalysed by acetyl-CoA acyltransferase 2: ACAA2; acetyl-CoA acyltransferase 1: ACAA1.

## Fatty acid elongation in mitochondria (module M00085, complete in this genome)
Step 1: Acyl-CoA + Acetyl-CoA => 3-Oxoacyl-CoA. Acyl-CoA + Acetyl-CoA <=> CoA + 3-Oxoacyl-CoA (R00391, EC 2.3.1.16). Catalysed by acetyl-CoA acyltransferase 2: ACAA2.
Step 2: 3-Oxoacyl-CoA => (3S)-3-Hydroxyacyl-CoA. (3S)-3-Hydroxyacyl-CoA + NAD+ <=> 3-Oxoacyl-CoA + NADH + H+ (R01778, EC 1.1.1.211, 1.1.1.35). Catalysed by 3-hydroxyacyl-CoA dehydrogenase: HADH; enoyl-CoA hydratase / long-chain 3-hydroxyacyl-CoA dehydrogenase: HADHA.
Step 3: (3S)-3-Hydroxyacyl-CoA => trans-2,3-Dehydroacyl-CoA. (3S)-3-Hydroxyacyl-CoA <=> trans-2,3-Dehydroacyl-CoA + H2O (R02685, EC 4.2.1.17). Catalysed by enoyl-CoA hydratase: ECHS1; enoyl-CoA hydratase / long-chain 3-hydroxyacyl-CoA dehydrogenase: HADHA.
Step 4: trans-2,3-Dehydroacyl-CoA => Acyl-CoA. Acyl-CoA + NADP+ <=> trans-2,3-Dehydroacyl-CoA + NADPH + H+ (R07162, EC 1.3.1.38). Catalysed by mitochondrial enoyl-[acyl-carrier protein] reductase / trans-2-enoyl-CoA reductase: MECR.
Step 5: From the substrate of step 1: Butanoyl-CoA + Acetyl-CoA <=> 3-Oxohexanoyl-CoA. Reaction R01177 (ACAA2, ACAA1), as in step 24 of module M00087.
Step 6: 3-Oxohexanoyl-CoA <=> (S)-Hydroxyhexanoyl-CoA. Reaction R04748 (HADH, EHHADH, HADHA), as in step 23 of module M00087.
Step 7: (S)-Hydroxyhexanoyl-CoA <=> trans-Hex-2-enoyl-CoA. Reaction R04749 (ECHS1, EHHADH, HADHA), as in step 22 of module M00087.
Step 8: trans-Hex-2-enoyl-CoA => Hexanoyl-CoA. trans-Hex-2-enoyl-CoA + NADPH + H+ <=> Hexanoyl-CoA + NADP+ (R06985, EC 1.3.1.38). Catalysed by mitochondrial enoyl-[acyl-carrier protein] reductase / trans-2-enoyl-CoA reductase: MECR.
Step 9: Hexanoyl-CoA + Acetyl-CoA <=> 3-Oxooctanoyl-CoA. Reaction R04747 (ACAA2, ACAA1), as in step 20 of module M00087.
Step 10: 3-Oxooctanoyl-CoA <=> (S)-3-Hydroxyoctanoyl-CoA. Reaction R04745 (HADH, EHHADH, HADHA), as in step 19 of module M00087.
Step 11: (S)-3-Hydroxyoctanoyl-CoA <=> trans-Oct-2-enoyl-CoA. Reaction R04746 (ECHS1, EHHADH, HADHA), as in step 18 of module M00087.
Step 12: trans-Oct-2-enoyl-CoA => Octanoyl-CoA. Octanoyl-CoA + NADP+ <=> trans-Oct-2-enoyl-CoA + NADPH + H+ (R03776, EC 1.3.1.38). Catalysed by mitochondrial enoyl-[acyl-carrier protein] reductase / trans-2-enoyl-CoA reductase: MECR.
Step 13: Octanoyl-CoA + Acetyl-CoA <=> 3-Oxodecanoyl-CoA. Reaction R03778 (ACAA2, ACAA1), as in step 16 of module M00087.
Step 14: 3-Oxodecanoyl-CoA <=> (S)-Hydroxydecanoyl-CoA. Reaction R04743 (HADH, EHHADH, HADHA), as in step 15 of module M00087.
Step 15: (S)-Hydroxydecanoyl-CoA <=> trans-Dec-2-enoyl-CoA. Reaction R04744 (ECHS1, EHHADH, HADHA), as in step 14 of module M00087.
Step 16: trans-Dec-2-enoyl-CoA => Decanoyl-CoA. Decanoyl-CoA + NADP+ <=> trans-Dec-2-enoyl-CoA + NADPH + H+ (R04753, EC 1.3.1.38). Catalysed by mitochondrial enoyl-[acyl-carrier protein] reductase / trans-2-enoyl-CoA reductase: MECR.
Step 17: Decanoyl-CoA + Acetyl-CoA <=> 3-Oxododecanoyl-CoA. Reaction R04742 (ACAA2, ACAA1), as in step 12 of module M00087.
Step 18: 3-Oxododecanoyl-CoA <=> (S)-3-Hydroxydodecanoyl-CoA. Reaction R04741 (HADH, EHHADH, HADHA), as in step 11 of module M00087.
Step 19: (S)-3-Hydroxydodecanoyl-CoA <=> 2-trans-Dodecenoyl-CoA. Reaction R04170 (ECHS1, EHHADH, HADHA), as in step 10 of module M00087.
Step 20: 2-trans-Dodecenoyl-CoA => Lauroyl-CoA. Lauroyl-CoA + NADP+ <=> 2-trans-Dodecenoyl-CoA + NADPH + H+ (R03856, EC 1.3.1.38). Catalysed by mitochondrial enoyl-[acyl-carrier protein] reductase / trans-2-enoyl-CoA reductase: MECR.
Step 21: Lauroyl-CoA + Acetyl-CoA <=> 3-Oxotetradecanoyl-CoA. Reaction R03858 (ACAA2, ACAA1), as in step 8 of module M00087.
Step 22: 3-Oxotetradecanoyl-CoA <=> (S)-3-Hydroxytetradecanoyl-CoA. Reaction R04739 (HADH, EHHADH, HADHA), as in step 7 of module M00087.
Step 23: (S)-3-Hydroxytetradecanoyl-CoA <=> trans-Tetradec-2-enoyl-CoA. Reaction R04740 (ECHS1, EHHADH, HADHA), as in step 6 of module M00087.
Step 24: trans-Tetradec-2-enoyl-CoA => Tetradecanoyl-CoA. Tetradecanoyl-CoA + NADP+ <=> trans-Tetradec-2-enoyl-CoA + NADPH + H+ (R03989, EC 1.3.1.38). Catalysed by mitochondrial enoyl-[acyl-carrier protein] reductase / trans-2-enoyl-CoA reductase: MECR.
Step 25: Tetradecanoyl-CoA + Acetyl-CoA <=> 3-Oxopalmitoyl-CoA. Reaction R03991 (ACAA2, ACAA1), as in step 4 of module M00087.
Step 26: 3-Oxopalmitoyl-CoA <=> (S)-3-Hydroxyhexadecanoyl-CoA. Reaction R04737 (HADH, EHHADH, HADHA), as in step 3 of module M00087.
Step 27: (S)-3-Hydroxyhexadecanoyl-CoA <=> trans-Hexadec-2-enoyl-CoA. Reaction R04738 (ECHS1, EHHADH, HADHA), as in step 2 of module M00087.
Step 28: trans-Hexadec-2-enoyl-CoA => Palmitoyl-CoA. Palmitoyl-CoA + NADP+ <=> trans-Hexadec-2-enoyl-CoA + NADPH + H+ (R01278, EC 1.3.1.38). Catalysed by mitochondrial enoyl-[acyl-carrier protein] reductase / trans-2-enoyl-CoA reductase: MECR.

## Fatty acid biosynthesis, initiation (module M00082, complete in this genome)
Step 1: Acetyl-CoA => Malonyl-CoA. ATP + Acetyl-CoA + HCO3- <=> ADP + Orthophosphate + Malonyl-CoA (R00742, EC 6.4.1.2). Catalysed by acetyl-CoA carboxylase / biotin carboxylase 1: ACACA (138447196).
Step 2: Malonyl-CoA => Malonyl-[acyl-carrier protein]. Malonyl-CoA + Acyl-carrier protein <=> CoA + Malonyl-[acyl-carrier protein] (R01626, EC 2.3.1.85). Catalysed by fatty acid synthase, animal type: FASN.
Step 3: From the substrate of step 1: Acetyl-CoA => Acetyl-[acyl-carrier protein]. Acetyl-CoA + Acyl-carrier protein <=> CoA + Acetyl-[acyl-carrier protein] (R01624, EC 2.3.1.85). Catalysed by fatty acid synthase, animal type: FASN.
Step 4: Acetyl-[acyl-carrier protein] + Malonyl-[acyl-carrier protein] => Acetoacetyl-[acp]. Reaction R04355 (FASN, OXSM), as in step 1 of module M00083.

## beta-Oxidation, peroxisome, VLCFA (module M00861, partly present)
Step 1: (6Z,9Z,12Z,15Z,18Z,21Z)-Tetracosahexaenoyl-CoA => (2E,6Z,9Z,12Z,15Z,18Z,21Z)-Tetracosaheptaenoyl-CoA. (6Z,9Z,12Z,15Z,18Z,21Z)-Tetracosahexaenoyl-CoA + Oxygen <=> (2E,6Z,9Z,12Z,15Z,18Z,21Z)-Tetracosaheptaenoyl-CoA + Hydrogen peroxide (R07934, EC 1.3.3.6). Catalysed by acyl-CoA oxidase: ACOX1, ACOX3.
Step 2: (2E,6Z,9Z,12Z,15Z,18Z,21Z)-Tetracosaheptaenoyl-CoA => (3R,6Z,9Z,12Z,15Z,18Z,21Z)-3-Hydroxytetracosahexaenoyl-CoA. Reaction R07935.
Step 3: (3R,6Z,9Z,12Z,15Z,18Z,21Z)-3-Hydroxytetracosahexaenoyl-CoA => (6Z,9Z,12Z,15Z,18Z,21Z)-3-Oxotetracosahexaenoyl-CoA. Reaction R07936.
Step 4: (6Z,9Z,12Z,15Z,18Z,21Z)-3-Oxotetracosahexaenoyl-CoA => (4Z,7Z,10Z,13Z,16Z,19Z)-Docosahexaenoyl-CoA. (4Z,7Z,10Z,13Z,16Z,19Z)-Docosahexaenoyl-CoA + Acetyl-CoA <=> CoA + (6Z,9Z,12Z,15Z,18Z,21Z)-3-Oxotetracosahexaenoyl-CoA (R07937, EC 2.3.1.16, 2.3.1.176). Catalysed by acetyl-CoA acyltransferase 1: ACAA1; sterol carrier protein 2: SCP2 (138441245).
Step 5: New starting compound: (6Z,9Z,12Z,15Z,18Z)-Tetracosapentaenoyl-CoA => (2E,6Z,9Z,12Z,15Z,18Z)-Tetracosahexaenoyl-CoA. (6Z,9Z,12Z,15Z,18Z)-Tetracosapentaenoyl-CoA + Oxygen <=> (2E,6Z,9Z,12Z,15Z,18Z)-Tetracosahexaenoyl-CoA + Hydrogen peroxide (R07950, EC 1.3.3.6). Catalysed by acyl-CoA oxidase: ACOX1, ACOX3.
Step 6: (2E,6Z,9Z,12Z,15Z,18Z)-Tetracosahexaenoyl-CoA => (3R,6Z,9Z,12Z,15Z,18Z)-3-Hydroxytetracosapentaenoyl-CoA. Reaction R07951.
Step 7: (3R,6Z,9Z,12Z,15Z,18Z)-3-Hydroxytetracosapentaenoyl-CoA => (6Z,9Z,12Z,15Z,18Z)-3-Oxotetracosapentaenoyl-CoA. Reaction R07952.
Step 8: (6Z,9Z,12Z,15Z,18Z)-3-Oxotetracosapentaenoyl-CoA => (4Z,7Z,10Z,13Z,16Z)-Docosapentaenoyl-CoA. (4Z,7Z,10Z,13Z,16Z)-Docosapentaenoyl-CoA + Acetyl-CoA <=> CoA + (6Z,9Z,12Z,15Z,18Z)-3-Oxotetracosapentaenoyl-CoA (R07953, EC 2.3.1.16, 2.3.1.176). Catalysed by acetyl-CoA acyltransferase 1: ACAA1; sterol carrier protein 2: SCP2.

## Further reactions
- Hexadecanoic acid => Palmitoyl-CoA. ATP + Hexadecanoic acid + CoA <=> AMP + Palmitoyl-CoA + Diphosphate (R01280, EC 6.2.1.3). Catalysed by long-chain-fatty-acid---CoA ligase: ACSL5 (138427556), ACSL1 (138430894), ACSL3 (138432922), ACSL6 (138441081), ACSL4 (138930547).
- Hexadecanoyl-[acp] => Hexadecanoic acid. Hexadecanoyl-[acp] + H2O <=> Acyl-carrier protein + Hexadecanoic acid (R01706, EC 2.3.1.85). Catalysed by fatty acid synthase, animal type: FASN.
- Hexadecanoyl-[acp] => 3-Oxostearoyl-[acp]. Hexadecanoyl-[acp] + Malonyl-[acyl-carrier protein] <=> 3-Oxostearoyl-[acp] + Acyl-carrier protein + CO2 (R07762, EC 2.3.1.179). Catalysed by 3-oxoacyl-[acyl-carrier-protein] synthase II: OXSM.
- Palmitoyl-CoA => Hexadecanoic acid. Palmitoyl-CoA + H2O <=> CoA + Hexadecanoic acid (R01274, EC 3.1.2.22). Catalysed by palmitoyl-protein thioesterase: PPT2 (138425248), PPT1 (138438966).
- 3-Oxostearoyl-CoA => 3-Hydroxyoctadecanoyl-CoA. 3-Oxostearoyl-CoA + NADPH + H+ <=> 3-Hydroxyoctadecanoyl-CoA + NADP+ (R07759, EC 1.1.1.330). Catalysed by 17beta-estradiol 17-dehydrogenase / very-long-chain 3-oxoacyl-CoA reductase: 138418999, HSD17B12 (138420636).
- 3-Hydroxyoctadecanoyl-CoA => (2E)-Octadecenoyl-CoA. 3-Hydroxyoctadecanoyl-CoA <=> (2E)-Octadecenoyl-CoA + H2O (R07760, EC 4.2.1.134). Catalysed by very-long-chain (3R)-3-hydroxyacyl-CoA dehydratase: HACD2 (138421608), HACD4 (138432664), HACD3 (138444289).
- (2E)-Octadecenoyl-CoA => Stearoyl-CoA. (2E)-Octadecenoyl-CoA + NADPH + H+ <=> Stearoyl-CoA + NADP+ (R07761, EC 1.3.1.93). Catalysed by very-long-chain enoyl-CoA reductase: TECR (138440819).
- Links Stearoyl-CoA and Oleoyl-CoA. Stearoyl-CoA + 2 Ferrocytochrome b5 + Oxygen + 2 H+ <=> Oleoyl-CoA + 2 Ferricytochrome b5 + 2 H2O (R02222, EC 1.14.19.1). Catalysed by stearoyl-CoA desaturase (Delta-9 desaturase): SCD (138427799), SCD5 (138442693).
- Linoleoyl-CoA => gamma-Linolenoyl-CoA. Linoleoyl-CoA + 2 Ferrocytochrome b5 + Oxygen + 2 H+ <=> gamma-Linolenoyl-CoA + 2 Ferricytochrome b5 + 2 H2O (R03814, EC 1.14.19.3). Catalysed by acyl-CoA 6-desaturase (Delta-6 desaturase): FADS2 (138426913).
- (9Z,12Z,15Z)-Octadecatrienoyl-CoA => (6Z,9Z,12Z,15Z)-Octadecatetraenoyl-CoA. (9Z,12Z,15Z)-Octadecatrienoyl-CoA + 2 Ferrocytochrome b5 + Oxygen + 2 H+ <=> (6Z,9Z,12Z,15Z)-Octadecatetraenoyl-CoA + 2 Ferricytochrome b5 + 2 H2O (R07933, EC 1.14.19.3). Catalysed by acyl-CoA 6-desaturase (Delta-6 desaturase): FADS2.
- Oleoyl-CoA => (6Z,9Z)-Octadecadienoyl-CoA. Oleoyl-CoA + 2 Ferrocytochrome b5 + Oxygen + 2 H+ <=> (6Z,9Z)-Octadecadienoyl-CoA + 2 Ferricytochrome b5 + 2 H2O (R12167, EC 1.14.19.3). Catalysed by acyl-CoA 6-desaturase (Delta-6 desaturase): FADS2.
- L-Palmitoylcarnitine => Palmitoyl-CoA. Palmitoyl-CoA + L-Carnitine <=> CoA + L-Palmitoylcarnitine (R01923, EC 2.3.1.21). Catalysed by carnitine O-palmitoyltransferase 1, liver isoform: CPT1A (138426776); carnitine O-palmitoyltransferase 2: CPT2 (138441317); carnitine O-palmitoyltransferase 1, muscle isoform: CPT1B (138437998); carnitine O-palmitoyltransferase 1, brain isoform: CPT1C (138419087).
- (9Z,12Z,15Z,18Z,21Z)-Tetracosapentaenoyl-CoA => (6Z,9Z,12Z,15Z,18Z,21Z)-Tetracosahexaenoyl-CoA. (9Z,12Z,15Z,18Z,21Z)-Tetracosapentaenoyl-CoA + 2 Ferrocytochrome b5 + Oxygen + 2 H+ <=> (6Z,9Z,12Z,15Z,18Z,21Z)-Tetracosahexaenoyl-CoA + 2 Ferricytochrome b5 + 2 H2O (R11110, EC 1.14.19.3). Catalysed by acyl-CoA 6-desaturase (Delta-6 desaturase): FADS2.
- (9Z,12Z,15Z,18Z)-Tetracosatetraenoyl-CoA => (6Z,9Z,12Z,15Z,18Z)-Tetracosapentaenoyl-CoA. (9Z,12Z,15Z,18Z)-Tetracosatetraenoyl-CoA + 2 Ferrocytochrome b5 + Oxygen + 2 H+ <=> (6Z,9Z,12Z,15Z,18Z)-Tetracosapentaenoyl-CoA + 2 Ferricytochrome b5 + 2 H2O (R11111, EC 1.14.19.3). Catalysed by acyl-CoA 6-desaturase (Delta-6 desaturase): FADS2.
- Icosenoyl-CoA => (8Z,11Z)-Icosadienoyl-CoA. Icosenoyl-CoA + 2 Ferrocytochrome b5 + Oxygen + 2 H+ <=> (8Z,11Z)-Icosadienoyl-CoA + 2 Ferricytochrome b5 + 2 H2O (R12168, EC 1.14.19.3). Catalysed by acyl-CoA 6-desaturase (Delta-6 desaturase): FADS2.
- (8Z,11Z)-Icosadienoyl-CoA => (5Z,8Z,11Z)-Icosatrienoyl-CoA. (8Z,11Z)-Icosadienoyl-CoA + 2 Ferrocytochrome b5 + Oxygen + 2 H+ <=> (5Z,8Z,11Z)-Icosatrienoyl-CoA + 2 Ferricytochrome b5 + 2 H2O (R12169, EC 1.14.19.44). Catalysed by acyl-CoA (8-3)-desaturase (Delta-5 desaturase): FADS1 (138426916).
- (11Z,14Z,17Z)-Icosatrienoyl-CoA => (8Z,11Z,14Z,17Z)-Icosatetraenoyl-CoA. (11Z,14Z,17Z)-Icosatrienoyl-CoA + 2 Ferrocytochrome b5 + Oxygen + 2 H+ <=> (8Z,11Z,14Z,17Z)-Icosatetraenoyl-CoA + 2 Ferricytochrome b5 + 2 H2O (R12170, EC 1.14.19.3). Catalysed by acyl-CoA 6-desaturase (Delta-6 desaturase): FADS2.
- (8Z,11Z,14Z,17Z)-Icosatetraenoyl-CoA => (5Z,8Z,11Z,14Z,17Z)-Icosapentaenoyl-CoA. (8Z,11Z,14Z,17Z)-Icosatetraenoyl-CoA + 2 Ferrocytochrome b5 + Oxygen + 2 H+ <=> (5Z,8Z,11Z,14Z,17Z)-Icosapentaenoyl-CoA + 2 Ferricytochrome b5 + 2 H2O (R11060, EC 1.14.19.44). Catalysed by acyl-CoA (8-3)-desaturase (Delta-5 desaturase): FADS1.
- (11Z,14Z)-Icosadienoyl-CoA => 8,11,14-Eicosatrienoyl-CoA. (11Z,14Z)-Icosadienoyl-CoA + 2 Ferrocytochrome b5 + Oxygen + 2 H+ <=> 8,11,14-Eicosatrienoyl-CoA + 2 Ferricytochrome b5 + 2 H2O (R12171, EC 1.14.19.3). Catalysed by acyl-CoA 6-desaturase (Delta-6 desaturase): FADS2.
- 8,11,14-Eicosatrienoyl-CoA => Arachidonyl-CoA. 8,11,14-Eicosatrienoyl-CoA + 2 Ferrocytochrome b5 + Oxygen + 2 H+ <=> Arachidonyl-CoA + 2 Ferricytochrome b5 + 2 H2O (R11059, EC 1.14.19.44). Catalysed by acyl-CoA (8-3)-desaturase (Delta-5 desaturase): FADS1.

## Other genes on the map
- ELOVL5 (138425710): elongation of very long chain fatty acids protein 5 [K10244; EC 2.3.1.199]
- 138436435: elongation of very long chain fatty acids protein 4 [K10249; EC 2.3.1.199]
- ELOVL4 (138445207): elongation of very long chain fatty acids protein 4 [K10249; EC 2.3.1.199]
- ELOVL7 (138421971): elongation of very long chain fatty acids protein 7 [K10250; EC 2.3.1.199]
- HSD17B8 (138425366): 17beta-estradiol 17-dehydrogenase / 3alpha(17beta)-hydroxysteroid dehydrogenase (NAD+) / 3-oxoacyl-[acyl-carrier protein] reductase alpha subunit [K13370; EC 1.1.1.62, 1.1.1.239]

## Modules complete in this genome
- beta-Oxidation, acyl-CoA synthesis (M00086)
- Fatty acid elongation in endoplasmic reticulum (M00415)
- Fatty acid biosynthesis, initiation (M00082)
- Fatty acid biosynthesis, elongation (M00083)
- Fatty acid elongation in mitochondria (M00085)
- beta-Oxidation (M00087)
